SRR9206474.asm1 (Gibbons-Lab/2021_microbiome_course_data): Thiamine metabolism
Organism: an organism or community that the file does not name
3 reactions and 3 genes.
The model file names no subsystems; reactions are grouped by the subsystem or pathway that their identifiers have in BiGG, VMH, KEGG or MetaCyc, so a group may be only a fragment of its pathway.

- 5-amino-1-(5-phospho-D-ribosyl)imidazole + 2 H+ -> 4-Amino-5-hydroxymethyl-2-methylpyrimidine + Glycolaldehyde + Phosphate in the cytosol. 4 amino 5 hydroxymethyl 2 methylpyrimidine synthetase, encoded by k141_2687_4.
- L-Cysteine + 1-deoxy-D-xylulose + Oxidized ferredoxin + L-Tyrosine -> 4-Hydroxy-benzyl alcohol + 4-Methyl-5-(2-hydroxyethyl)-thiazole + CO2 + Reduced ferredoxin + H2O + 2 H+ + Ammonium + Pyruvate in the cytosol. Thiazole synthesis from xylulose, encoded by k141_2687_5.
- ATP + Thiamin -> AMP + H+ + Thiamine diphosphate in the cytosol. Thiamine diphosphokinase (EC 2.7.6.2), encoded by k141_1175_28.

Genes: k141_2687_4, k141_2687_5, k141_1175_28